Naphthalene degradation in Staphylococcus aureus subsp aureus 21342
Subsystem of AGORA2 Staphylococcus aureus subsp aureus 21342, a genome-scale metabolic model of Staphylococcus aureus subsp aureus 21342, version 2.01. It holds 3 reactions and 1 gene.

1. salicylate,NADH:oxygen oxidoreductase (HSNOOX), EC 1.14.13.1
   4-Hydroxymethylsalicylate + 2 H+ + NADH + O2 → 4-Hydroxymethylcatechol + CO2 + H2O + NAD+  (cytosol)
   Genes: SA21342_RS06275

2. salicylate,NADH:oxygen oxidoreductase (MCREAOOX), EC 1.14.13.1
   2 H+ + m-Cresotic acid + NADH + O2 → 4-Methylcatechol + CO2 + H2O + NAD+  (cytosol)
   Genes: SA21342_RS06275

3. salicylate,NADH:oxygen oxidoreductase (SNOOX), EC 1.14.13.1
   3-Methylsalicylate + 2 H+ + NADH + O2 → 3-Methylcatechol + CO2 + H2O + NAD+  (cytosol)
   Genes: SA21342_RS06275